Model Exported from COBRA Toolbox (emilpaulitz/PCM): MetaCyc:ketogenesis
Organism: an organism or community that the file does not name
3 reactions and 11 genes.

- 2 [FA0705] CoA 2:0 [Acetyl coenzyme A] + 4 H+, proton ⇌ CoA + Acetoacetyl-CoA in the chloroplast. acetyl-CoA:acetyl-CoA C-acetyltransferase (EC 2.3.1.16, 2.3.1.9), encoded by lcl_JAFBII010000005.1_prot_KAH7684135.1_3598 or lcl_JAFBII010000016.1_prot_KAH7660204.1_1274 or lcl_JAFBII010000016.1_prot_KAH7660205.1_1275 or lcl_JAFBII010000016.1_prot_KAH7660206.1_1273. Evidence and GPR from Uniprot or BRENDA
- H2O, water + [FA0705] CoA 2:0 [Acetyl coenzyme A] + Acetoacetyl-CoA → CoA + (S)-3-Hydroxy-3-methylglutaryl-CoA in the chloroplast. acetyl-CoA:acetoacetyl-CoA C-acetyltransferase (thioester-hydrolysing, carboxymethyl-forming) (EC 2.3.3.10), encoded by Potri.003G120300 or Potri.001G111700 or Potri.003G120400. Evidence and GPR from Uniprot or BRENDA
- (S)-3-Hydroxy-3-methylglutaryl-CoA → [FA0705] CoA 2:0 [Acetyl coenzyme A] + 4 H+, proton + Acetoacetate in the chloroplast. (S)-3-hydroxy-3-methylglutaryl-CoA acetoacetate-lyase (acetyl-CoA-forming) (EC 4.1.3.4), encoded by Potri.001G274100 or Potri.009G068600 or Potri.006G036800 or Potri.016G035100. Evidence and GPR from Uniprot or BRENDA